MGYG000314508.gff (ParkinsonLab/ChickenGIT_modeling): Transport, Mitochondrial
Organism: an organism or community that the file does not name
5 reactions.
The model file names no subsystems; reactions are grouped by the subsystem or pathway that their identifiers have in BiGG, VMH, KEGG or MetaCyc, so a group may be only a fragment of its pathway.

1. TYRt6, EC 2.A.3.1.-
   H+ [extracellular space] + L-Tyrosine [extracellular space] <=> H+ [cytosol] + L-Tyrosine [cytosol]

2. PHEt6, EC 2.A.3.1.-
   H+ [extracellular space] + L-Phenylalanine [extracellular space] <=> H+ [cytosol] + L-Phenylalanine [cytosol]

3. L-tryptophan transport in via proton symport, EC 2.A.3.1.-
   H+ [extracellular space] + L-Tryptophan [extracellular space] <=> H+ [cytosol] + L-Tryptophan [cytosol]

4. L-asparagine transport in via proton symport
   H+ [extracellular space] + L-Asparagine [extracellular space] <=> H+ [cytosol] + L-Asparagine [cytosol]

5. glycine transport in/out via proton symport, EC 2.A.3.1.-
   Glycine [extracellular space] + H+ [extracellular space] <=> H+ [cytosol] + Glycine [cytosol]